Propanoate metabolism - Halomonas sp. NyZ770
KEGG pathway hany00640
Organism: Halomonas sp. NyZ770 (Prokaryotes > Bacteria > other Gammaproteobacteria > Halomonas)
Projected from a reference pathway through KEGG orthologs, so not all of it need apply to this organism.
Only part of this genome's gene assignments is listed here.
Class: Metabolism > Carbohydrate metabolism

Methylcitrate cycle (module M00982, complete in this genome)
(1) Oxaloacetate + Propanoyl-CoA <=> 2-Methylcitrate. 2-Methylcitrate + CoA <=> Propanoyl-CoA + Oxaloacetate + H2O (R00931, EC 2.3.3.5). Catalysed by 2-methylcitrate synthase: prpC (LG409_11440).
(2) 2-Methylcitrate => 2-Methyl-trans-aconitate. 2-Methylcitrate <=> 2-Methyl-trans-aconitate + H2O (R11263, EC 4.2.1.117). Catalysed by 2-methylcitrate dehydratase (2-methyl-trans-aconitate forming): acnD (LG409_11435).
(3) 2-Methyl-trans-aconitate <=> (Z)-But-2-ene-1,2,3-tricarboxylate (R11264, EC 5.3.3.-). Catalysed by 2-methylaconitate isomerase: prpF (LG409_11430).
(4) (Z)-But-2-ene-1,2,3-tricarboxylate <=> (2S,3R)-3-Hydroxybutane-1,2,3-tricarboxylate. (2S,3R)-3-Hydroxybutane-1,2,3-tricarboxylate <=> (Z)-But-2-ene-1,2,3-tricarboxylate + H2O (R04425, EC 4.2.1.99). Catalysed by aconitate hydratase 2 / 2-methylisocitrate dehydratase: acnB (LG409_09645); aconitate hydratase A / 2-methylisocitrate dehydratase: acnA (LG409_02345).
(5) (2S,3R)-3-Hydroxybutane-1,2,3-tricarboxylate <=> Succinate. (2S,3R)-3-Hydroxybutane-1,2,3-tricarboxylate <=> Pyruvate + Succinate (R00409, EC 4.1.3.30). Catalysed by methylisocitrate lyase: prpB (LG409_11445).
(6) Succinate => Fumarate. Quinone + Succinate <=> Hydroquinone + Fumarate (R02164, EC 1.3.5.1). Catalysed by succinate dehydrogenase flavoprotein subunit: sdhA (LG409_12895); succinate dehydrogenase cytochrome b subunit: sdhC (LG409_12905); succinate dehydrogenase membrane anchor subunit: sdhD (LG409_12900); succinate dehydrogenase flavoprotein subunit: frdA (LG409_16435).
(7) Fumarate => (S)-Malate. (S)-Malate <=> Fumarate + H2O (R01082, EC 4.2.1.2). Catalysed by fumarate hydratase, class I: LG409_08690.
(8) (S)-Malate => Oxaloacetate. (S)-Malate + NAD+ <=> Oxaloacetate + NADH + H+ (R00342, EC 1.1.1.37). Catalysed by malate dehydrogenase: LG409_06000. Alternatively: (S)-Malate + Quinone <=> Oxaloacetate + Hydroquinone (R00361, EC 1.1.5.4). Catalysed by malate dehydrogenase (quinone): mqo (LG409_05085).

Further reactions
Propenoyl-CoA <=> 3-Hydroxypropionyl-CoA. 3-Hydroxypropionyl-CoA <=> Propenoyl-CoA + H2O (R03045, EC 4.2.1.17). Catalysed by 3-hydroxyacyl-CoA dehydrogenase / enoyl-CoA hydratase / 3-hydroxybutyryl-CoA epimerase / enoyl-CoA isomerase: fadB (LG409_11015).
Propanoyl-CoA <=> Propionyladenylate. Propionyladenylate + CoA <=> AMP + Propanoyl-CoA (R00926, EC 6.2.1.17). Catalysed by propionyl-CoA synthetase: LG409_09070.
Propionyladenylate <=> Propanoate. ATP + Propanoate <=> Diphosphate + Propionyladenylate (R01354, EC 6.2.1.17). Catalysed by propionyl-CoA synthetase: LG409_09070.
Propanoyl phosphate <=> Propanoyl-CoA. Propanoyl-CoA + Orthophosphate <=> Propanoyl phosphate + CoA (R00921, EC 2.3.1.8). Catalysed by phosphate acetyltransferase: pta (LG409_13610).
Thiamin diphosphate + 2-Oxobutanoate => 2-(alpha-Hydroxypropyl)thiamine diphosphate. 2-Oxobutanoate + Thiamin diphosphate <=> 2-(alpha-Hydroxypropyl)thiamine diphosphate + CO2 (R10996, EC 1.2.4.4). Catalysed by 2-oxoisovalerate dehydrogenase E1 component subunit alpha: LG409_09285.
2-(alpha-Hydroxypropyl)thiamine diphosphate + Enzyme N6-(lipoyl)lysine <=> Enzyme N6-(S-propyldihydrolipoyl)lysine + Thiamin diphosphate (R10997, EC 1.2.4.4). Catalysed by 2-oxoisovalerate dehydrogenase E1 component subunit alpha: LG409_09285.
Enzyme N6-(S-propyldihydrolipoyl)lysine => Enzyme N6-(dihydrolipoyl)lysine + Propanoyl-CoA. Propanoyl-CoA + Enzyme N6-(dihydrolipoyl)lysine <=> CoA + Enzyme N6-(S-propyldihydrolipoyl)lysine (R10998, EC 2.3.1.168). Catalysed by 2-oxoisovalerate dehydrogenase E2 component (dihydrolipoyl transacylase): LG409_09275.
Enzyme N6-(dihydrolipoyl)lysine => Enzyme N6-(lipoyl)lysine. Enzyme N6-(dihydrolipoyl)lysine + NAD+ <=> Enzyme N6-(lipoyl)lysine + NADH + H+ (R07618, EC 1.8.1.4). Catalysed by dihydrolipoyl dehydrogenase: lpdA (LG409_12875).
beta-Alanine <=> 3-Oxopropanoate. beta-Alanine + 2-Oxoglutarate <=> 3-Oxopropanoate + L-Glutamate (R00908, EC 2.6.1.19). Catalysed by 4-aminobutyrate aminotransferase / (S)-3-amino-2-methylpropionate transaminase / 5-aminovalerate transaminase: gabT (LG409_14605), gabT (LG409_16485).
Acetyl-CoA => Malonyl-CoA. ATP + Acetyl-CoA + HCO3- <=> ADP + Orthophosphate + Malonyl-CoA (R00742, EC 6.4.1.2). Catalysed by acetyl-CoA carboxylase, biotin carboxylase subunit: accC (LG409_08230); acetyl-CoA carboxylase carboxyl transferase subunit beta: accD (LG409_09910); acetyl-CoA carboxylase biotin carboxyl carrier protein: accB (LG409_08235).
Malonyl-CoA => Acetyl-CoA. Malonyl-CoA <=> Acetyl-CoA + CO2 (R00233, EC 4.1.1.9). Catalysed by malonyl-CoA decarboxylase: LG409_16580.
Succinate <=> Succinyl-CoA. ATP + Succinate + CoA <=> ADP + Orthophosphate + Succinyl-CoA (R00405, EC 6.2.1.5). Catalysed by succinyl-CoA synthetase alpha subunit: sucD (LG409_12865); succinyl-CoA synthetase beta subunit: sucC (LG409_12870).

Modules complete in this genome
Methylcitrate cycle (M00982)
